# Bacterial chemotaxis - Mycobacterium intracellulare subsp. chimaera
KEGG pathway mchi02030
Organism: Mycobacterium intracellulare subsp. chimaera (Prokaryotes > Bacteria > Actinomycetota > Mycobacterium)
Genes are placed on KEGG's reference pathway by orthology. The organism may not use every step.
Class: Cellular Processes > Cell motility

## Genes
  AN480_20575: chemotaxis protein CheB [K03412; EC 3.1.1.61, 3.5.1.44]
  AN480_15570: chemotaxis protein CheB [K03412; EC 3.1.1.61, 3.5.1.44]
  AN480_20565: chemotaxis protein CheR [K13924; EC 2.1.1.80, 3.1.1.61]
